Cell Envelope Biosynthesis in Escherichia coli str. K-12 substr. MG1655
Subsystem of edd-s34l368t13-arcA-1L (JBEI/edd), a genome-scale metabolic model of Escherichia coli str. K-12 substr. MG1655. It holds 134 reactions and 53 genes.

reaction | equation | compartment | EC | gene rule | PMID
3OAR40: 3-oxoacyl-[acyl-carrier-protein] reductase (n-C4:0) | Acetoacetyl-ACP + H+ + NADPH <-> (3R)-3-Hydroxyacyl-[acyl-carrier protein] + NADP+ | cytoplasm | 1.1.1.100 | fabG | -
3HAD40: 3-hydroxyacyl-[acyl-carrier-protein] dehydratase (n-C4:0) | (3R)-3-Hydroxyacyl-[acyl-carrier protein] -> But-2-enoyl-[acyl-carrier protein] + H2O | cytoplasm | 4.2.1.58 | fabA or fabZ | -
EAR40x: enoyl-[acyl-carrier-protein] reductase (NADH) (n-C4:0) | But-2-enoyl-[acyl-carrier protein] + H+ + NADH -> Butyryl-ACP (n-C4:0ACP) + NAD+ | cytoplasm | 1.3.1.9 | fabI | -
3OAS60: 3-oxoacyl-[acyl-carrier-protein] synthase (n-C6:0) | Butyryl-ACP (n-C4:0ACP) + H+ + Malonyl-[acyl-carrier protein] -> 3-Oxohexanoyl-[acyl-carrier protein] + acyl carrier protein + CO2 | cytoplasm | 2.3.1.41 | fabF or fabB | -
3OAR60: 3-oxoacyl-[acyl-carrier-protein] reductase (n-C6:0) | 3-Oxohexanoyl-[acyl-carrier protein] + H+ + NADPH <-> (R)-3-Hydroxyhexanoyl-[acyl-carrier protein] + NADP+ | cytoplasm | 1.1.1.100 | fabG | -
3HAD60: 3-hydroxyacyl-[acyl-carrier-protein] dehydratase (n-C6:0) | (R)-3-Hydroxyhexanoyl-[acyl-carrier protein] -> H2O + trans-Hex-2-enoyl-[acyl-carrier protein] | cytoplasm | 4.2.1.58 | fabA or fabZ | -
EAR60x: enoyl-[acyl-carrier-protein] reductase (NADH) (n-C6:0) | H+ + NADH + trans-Hex-2-enoyl-[acyl-carrier protein] -> Hexanoyl-ACP (n-C6:0ACP) + NAD+ | cytoplasm | 1.3.1.9 | fabI | -
3OAS80: 3-oxoacyl-[acyl-carrier-protein] synthase (n-C8:0) | H+ + Hexanoyl-ACP (n-C6:0ACP) + Malonyl-[acyl-carrier protein] -> 3-Oxooctanoyl-[acyl-carrier protein] + acyl carrier protein + CO2 | cytoplasm | 2.3.1.41 | fabB or fabF | -
3OAR80: 3-oxoacyl-[acyl-carrier-protein] reductase (n-C8:0) | 3-Oxooctanoyl-[acyl-carrier protein] + H+ + NADPH <-> (R)-3-Hydroxyoctanoyl-[acyl-carrier protein] + NADP+ | cytoplasm | 1.1.1.100 | fabG | -
3HAD80: 3-hydroxyacyl-[acyl-carrier-protein] dehydratase (n-C8:0) | (R)-3-Hydroxyoctanoyl-[acyl-carrier protein] -> H2O + trans-Oct-2-enoyl-[acyl-carrier protein] | cytoplasm | 4.2.1.58 | fabA or fabZ | -
EAR80x: enoyl-[acyl-carrier-protein] reductase (NADH) (n-C8:0) | H+ + NADH + trans-Oct-2-enoyl-[acyl-carrier protein] -> NAD+ + Octanoyl-ACP (n-C8:0ACP) | cytoplasm | 1.3.1.9 | fabI | -
3OAS100: 3-oxoacyl-[acyl-carrier-protein] synthase (n-C10:0) | H+ + Malonyl-[acyl-carrier protein] + Octanoyl-ACP (n-C8:0ACP) -> 3-Oxodecanoyl-[acyl-carrier protein] + acyl carrier protein + CO2 | cytoplasm | 2.3.1.41 | fabB or fabF | -
3OAR100: 3-oxoacyl-[acyl-carrier-protein] reductase (n-C10:0) | 3-Oxodecanoyl-[acyl-carrier protein] + H+ + NADPH <-> (R)-3-Hydroxydecanoyl-[acyl-carrier protein] + NADP+ | cytoplasm | 1.1.1.100 | fabG | -
3HAD100: 3-hydroxyacyl-[acyl-carrier-protein] dehydratase (n-C10:0) | (R)-3-Hydroxydecanoyl-[acyl-carrier protein] -> H2O + trans-Dec-2-enoyl-[acyl-carrier protein] | cytoplasm | 4.2.1.60 | fabA or fabZ | -
EAR100x: enoyl-[acyl-carrier-protein] reductase (NADH) (n-C10:0) | H+ + NADH + trans-Dec-2-enoyl-[acyl-carrier protein] -> Decanoyl-ACP (n-C10:0ACP) + NAD+ | cytoplasm | 1.3.1.9 | fabI | -
3OAS120: 3-oxoacyl-[acyl-carrier-protein] synthase (n-C12:0) | Decanoyl-ACP (n-C10:0ACP) + H+ + Malonyl-[acyl-carrier protein] -> 3-Oxododecanoyl-[acyl-carrier protein] + acyl carrier protein + CO2 | cytoplasm | 2.3.1.41 | fabF or fabB | -
3OAR120: 3-oxoacyl-[acyl-carrier-protein] reductase (n-C12:0) | 3-Oxododecanoyl-[acyl-carrier protein] + H+ + NADPH <-> (R)-3-Hydroxydodecanoyl-[acyl-carrier protein] + NADP+ | cytoplasm | 1.1.1.100 | fabG | -
3HAD120: 3-hydroxyacyl-[acyl-carrier-protein] dehydratase (n-C12:0) | (R)-3-Hydroxydodecanoyl-[acyl-carrier protein] -> H2O + trans-Dodec-2-enoyl-[acyl-carrier protein] | cytoplasm | 4.2.1.61 | fabZ or fabA | -
EAR120x: enoyl-[acyl-carrier-protein] reductase (NADH) (n-C12:0) | H+ + NADH + trans-Dodec-2-enoyl-[acyl-carrier protein] -> Dodecanoyl-ACP (n-C12:0ACP) + NAD+ | cytoplasm | 1.3.1.9 | fabI | -
3OAS140: 3-oxoacyl-[acyl-carrier-protein] synthase (n-C14:0) | Dodecanoyl-ACP (n-C12:0ACP) + H+ + Malonyl-[acyl-carrier protein] -> 3-Oxotetradecanoyl-[acyl-carrier protein] + acyl carrier protein + CO2 | cytoplasm | 2.3.1.41 | fabB or fabF | -
3OAR140: 3-oxoacyl-[acyl-carrier-protein] reductase (n-C14:0) | 3-Oxotetradecanoyl-[acyl-carrier protein] + H+ + NADPH <-> (R)-3-Hydroxytetradecanoyl-[acyl-carrier protein] + NADP+ | cytoplasm | 1.1.1.100 | fabG | -
3HAD140: 3-hydroxyacyl-[acyl-carrier-protein] dehydratase (n-C14:0) | (R)-3-Hydroxytetradecanoyl-[acyl-carrier protein] -> H2O + trans-Tetradec-2-enoyl-[acyl-carrier protein] | cytoplasm | 4.2.1.61 | fabA or fabZ | -
EAR140x: enoyl-[acyl-carrier-protein] reductase (NADH) (n-C14:0) | H+ + NADH + trans-Tetradec-2-enoyl-[acyl-carrier protein] -> Myristoyl-ACP (n-C14:0ACP) + NAD+ | cytoplasm | 1.3.1.9 | fabI | -
3OAS160: 3-oxoacyl-[acyl-carrier-protein] synthase (n-C16:0) | H+ + Malonyl-[acyl-carrier protein] + Myristoyl-ACP (n-C14:0ACP) -> 3-Oxohexadecanoyl-[acyl-carrier protein] + acyl carrier protein + CO2 | cytoplasm | 2.3.1.41 | fabB or fabF | -
3OAR160: 3-oxoacyl-[acyl-carrier-protein] reductase (n-C16:0) | 3-Oxohexadecanoyl-[acyl-carrier protein] + H+ + NADPH <-> R-3-hydroxypalmitoyl-[acyl-carrier protein] + NADP+ | cytoplasm | 1.1.1.100 | fabG | -
3HAD160: 3-hydroxyacyl-[acyl-carrier-protein] dehydratase (n-C16:0) | R-3-hydroxypalmitoyl-[acyl-carrier protein] -> H2O + trans-Hexadec-2-enoyl-[acyl-carrier protein] | cytoplasm | 4.2.1.61 | fabA or fabZ | -
EAR160x: enoyl-[acyl-carrier-protein] reductase (NADH) (n-C16:0) | H+ + NADH + trans-Hexadec-2-enoyl-[acyl-carrier protein] -> NAD+ + Palmitoyl-ACP (n-C16:0ACP) | cytoplasm | 1.3.1.9 | fabI | -
3OAS180: 3-oxoacyl-[acyl-carrier-protein] synthase (n-C18:0) | H+ + Malonyl-[acyl-carrier protein] + Palmitoyl-ACP (n-C16:0ACP) -> 3-Oxooctadecanoyl-[acyl-carrier protein] + acyl carrier protein + CO2 | cytoplasm | 2.3.1.41 | fabF or fabB | -
3OAR180: 3-oxoacyl-[acyl-carrier-protein] reductase (n-C18:0) | 3-Oxooctadecanoyl-[acyl-carrier protein] + H+ + NADPH <-> (R)-3-Hydroxyoctadecanoyl-[acyl-carrier protein] + NADP+ | cytoplasm | 1.1.1.100 | fabG | -
3HAD180: 3-hydroxyacyl-[acyl-carrier-protein] dehydratase (n-C18:0) | (R)-3-Hydroxyoctadecanoyl-[acyl-carrier protein] -> H2O + trans-octadec-2-enoyl-[acyl-carrier protein] | cytoplasm | 4.2.1.61 | fabA or fabZ | -
EAR180x: enoyl-[acyl-carrier-protein] reductase (NADH) (n-C18:0) | H+ + NADH + trans-octadec-2-enoyl-[acyl-carrier protein] -> NAD+ + Octadecanoyl-ACP (n-C18:0ACP) | cytoplasm | 1.3.1.9 | fabI | -
EAR180y: enoyl-[acyl-carrier-protein] reductase (NADPH) (n-C18:0) | H+ + NADPH + trans-octadec-2-enoyl-[acyl-carrier protein] -> NADP+ + Octadecanoyl-ACP (n-C18:0ACP) | cytoplasm | 1.3.1.10 | fabI | -
AACPS1: acyl-[acyl-carrier-protein] synthetase (n-C14:0) | acyl carrier protein + ATP + tetradecanoate (n-C14:0) -> AMP + Myristoyl-ACP (n-C14:0ACP) + Diphosphate | cytoplasm | 6.2.1.20 | aas and acpP | -
FA140ACPHi: fatty-acyl-ACP hydrolase | H2O + Myristoyl-ACP (n-C14:0ACP) -> acyl carrier protein + H+ + tetradecanoate (n-C14:0) | cytoplasm | 3.1.2.14 | acpH | -
AACPS2: acyl-[acyl-carrier-protein] synthetase  (n-C14:1) | acyl carrier protein + ATP + tetradecenoate (n-C14:1) -> AMP + Diphosphate + cis-tetradec-7-enoyl-[acyl-carrier protein] (n-C14:1) | cytoplasm | 6.2.1.20 | aas and acpP | -
3OAS161: 3-oxoacyl-[acyl-carrier-protein] synthase (n-C16:1) | H+ + Malonyl-[acyl-carrier protein] + cis-tetradec-7-enoyl-[acyl-carrier protein] (n-C14:1) -> 3-oxo-cis-palm-9-eoyl-[acyl-carrier protein] + acyl carrier protein + CO2 | cytoplasm | 2.3.1.41 | fabB | -
3OAR161: 3-oxoacyl-[acyl-carrier-protein] reductase (n-C16:1) | 3-oxo-cis-palm-9-eoyl-[acyl-carrier protein] + H+ + NADPH -> (R)-3-hydroxy-cis-palm-9-eoyl-[acyl-carrier protein] + NADP+ | cytoplasm | 1.1.1.100 | fabG | -
3HAD161: 3-hydroxyacyl-[acyl-carrier-protein] dehydratase (n-C16:1) | (R)-3-hydroxy-cis-palm-9-eoyl-[acyl-carrier protein] -> H2O + trans-3-cis-9-palmitoleoyl-[acyl-carrier protein] | cytoplasm | 4.2.1.61 | fabZ or fabA | -
EAR161x: enoyl-[acyl-carrier-protein] reductase (NADH) (n-C16:1) | H+ + NADH + trans-3-cis-9-palmitoleoyl-[acyl-carrier protein] -> cis-hexadec-9-enoyl-[acyl-carrier protein] (n-C16:1) + NAD+ | cytoplasm | 1.3.1.9 | fabI | -
3OAS181: 3-oxoacyl-[acyl-carrier-protein] synthase (n-C18:1) | H+ + cis-hexadec-9-enoyl-[acyl-carrier protein] (n-C16:1) + Malonyl-[acyl-carrier protein] -> 3-oxo-cis-vacc-11-enoyl-[acyl-carrier protein] + acyl carrier protein + CO2 | cytoplasm | 2.3.1.41 | fabF | -
3OAR181: 3-oxoacyl-[acyl-carrier-protein] reductase (n-C18:1) | 3-oxo-cis-vacc-11-enoyl-[acyl-carrier protein] + H+ + NADPH -> (R)-3-hydroxy-cis-vacc-11-enoyl-[acyl-carrier protein] + NADP+ | cytoplasm | 1.1.1.100 | fabG | -
3HAD181: 3-hydroxyacyl-[acyl-carrier-protein] dehydratase (n-C18:1) | (R)-3-hydroxy-cis-vacc-11-enoyl-[acyl-carrier protein] -> H2O + trans-3-cis-11-vacceoyl-[acyl-carrier protein] | cytoplasm | 4.2.1.61 | fabA or fabZ | -
EAR181x: enoyl-[acyl-carrier-protein] reductase (NADH) (n-C18:1) | H+ + NADH + trans-3-cis-11-vacceoyl-[acyl-carrier protein] -> NAD+ + cis-octadec-11-enoyl-[acyl-carrier protein] (n-C18:1) | cytoplasm | 1.3.1.9 | fabI | -
EAR181y: enoyl-[acyl-carrier-protein] reductase (NADPH) (n-C18:1) | H+ + NADPH + trans-3-cis-11-vacceoyl-[acyl-carrier protein] -> NADP+ + cis-octadec-11-enoyl-[acyl-carrier protein] (n-C18:1) | cytoplasm | 1.3.1.10 | fabI | -
AACPS3: acyl-[acyl-carrier-protein] synthetase  (n-C16:0) | acyl carrier protein + ATP + Hexadecanoate (n-C16:0) -> AMP + Palmitoyl-ACP (n-C16:0ACP) + Diphosphate | cytoplasm | 6.2.1.20 | aas and acpP | -
FA160ACPHi: fatty-acyl-ACP hydrolase | H2O + Palmitoyl-ACP (n-C16:0ACP) -> acyl carrier protein + H+ + Hexadecanoate (n-C16:0) | cytoplasm | 3.1.2.14 | acpH | -
AACPS4: acyl-[acyl-carrier-protein] synthetase  (n-C16:1) | acyl carrier protein + ATP + Hexadecenoate (n-C16:1) -> AMP + cis-hexadec-9-enoyl-[acyl-carrier protein] (n-C16:1) + Diphosphate | cytoplasm | 6.2.1.20 | aas and acpP | -
FA161ACPHi: fatty-acyl-ACP hydrolase | H2O + cis-hexadec-9-enoyl-[acyl-carrier protein] (n-C16:1) -> acyl carrier protein + H+ + Hexadecenoate (n-C16:1) | cytoplasm | 3.1.2.14 | acpH | -
AACPS5: acyl-[acyl-carrier-protein] synthetase  (n-C18:1) | acyl carrier protein + ATP + octadecenoate (n-C18:1) -> AMP + cis-octadec-11-enoyl-[acyl-carrier protein] (n-C18:1) + Diphosphate | cytoplasm | 6.2.1.20 | aas and acpP | -
AACPS6: acyl-[acyl-carrier-protein] synthetase  (n-C18:0) | acyl carrier protein + ATP + octadecanoate (n-C18:0) -> AMP + Octadecanoyl-ACP (n-C18:0ACP) + Diphosphate | cytoplasm | 6.2.1.20 | aas and acpP | -
AACPS7: acyl-[acyl-carrier-protein] synthetase  (n-C12:0) | acyl carrier protein + ATP + Dodecanoate (n-C12:0) -> AMP + Dodecanoyl-ACP (n-C12:0ACP) + Diphosphate | cytoplasm | 6.2.1.20 | aas and acpP | -
FA120ACPHi: fatty-acyl-ACP hydrolase | Dodecanoyl-ACP (n-C12:0ACP) + H2O -> acyl carrier protein + Dodecanoate (n-C12:0) + H+ | cytoplasm | 3.1.2.14 | acpH | -
AACPS8: acyl-[acyl-carrier-protein] synthetase  (n-C10:0) | acyl carrier protein + ATP + Decanoate (n-C10:0) -> AMP + Decanoyl-ACP (n-C10:0ACP) + Diphosphate | cytoplasm | 6.2.1.20 | aas and acpP | -
FA100ACPHi: fatty-acyl-ACP hydrolase | Decanoyl-ACP (n-C10:0ACP) + H2O -> acyl carrier protein + Decanoate (n-C10:0) + H+ | cytoplasm | 3.1.2.14 | acpH | -
AACPS9: acyl-[acyl-carrier-protein] synthetase  (n-C8:0) | acyl carrier protein + ATP + octanoate (n-C8:0) -> AMP + Octanoyl-ACP (n-C8:0ACP) + Diphosphate | cytoplasm | 6.2.1.20 | aas and acpP | -
FA80ACPHi: fatty-acyl-ACP hydrolase | H2O + Octanoyl-ACP (n-C8:0ACP) -> acyl carrier protein + H+ + octanoate (n-C8:0) | cytoplasm | 3.1.2.14 | acpH | -
EAR161y: enoyl-[acyl-carrier-protein] reductase (NADPH) (n-C16:1) | H+ + NADPH + trans-3-cis-9-palmitoleoyl-[acyl-carrier protein] -> cis-hexadec-9-enoyl-[acyl-carrier protein] (n-C16:1) + NADP+ | cytoplasm | 1.3.1.10 | fabI | -
FA141ACPHi: fatty-acyl-ACP hydrolase | H2O + cis-tetradec-7-enoyl-[acyl-carrier protein] (n-C14:1) -> acyl carrier protein + H+ + tetradecenoate (n-C14:1) | cytoplasm | 3.1.2.14 | acpH | -
EAR160y: enoyl-[acyl-carrier-protein] reductase (NADPH) (n-C16:0) | H+ + NADPH + trans-Hexadec-2-enoyl-[acyl-carrier protein] -> NADP+ + Palmitoyl-ACP (n-C16:0ACP) | cytoplasm | 1.3.1.10 | fabI | -
EAR140y: enoyl-[acyl-carrier-protein] reductase (NADPH) (n-C14:0) | H+ + NADPH + trans-Tetradec-2-enoyl-[acyl-carrier protein] -> Myristoyl-ACP (n-C14:0ACP) + NADP+ | cytoplasm | 1.3.1.10 | fabI | -
EAR120y: enoyl-[acyl-carrier-protein] reductase (NADPH) (n-C12:0) | H+ + NADPH + trans-Dodec-2-enoyl-[acyl-carrier protein] -> Dodecanoyl-ACP (n-C12:0ACP) + NADP+ | cytoplasm | 1.3.1.10 | fabI | -
EAR100y: enoyl-[acyl-carrier-protein] reductase (NADPH) (n-C10:0) | H+ + NADPH + trans-Dec-2-enoyl-[acyl-carrier protein] -> Decanoyl-ACP (n-C10:0ACP) + NADP+ | cytoplasm | 1.3.1.10 | fabI | -
T2DECAI: trans-2-decenoyl-ACP isomerase | trans-Dec-2-enoyl-[acyl-carrier protein] <-> cis-dec-3-enoyl-[acyl-carrier protein] (n-C10:1) | cytoplasm | - | fabA | -
3OAS121: 3-oxoacyl-[acyl-carrier-protein] synthase (n-C12:1) | cis-dec-3-enoyl-[acyl-carrier protein] (n-C10:1) + H+ + Malonyl-[acyl-carrier protein] -> 3-oxo-cis-dodec-5-enoyl-[acyl-carrier protein] + acyl carrier protein + CO2 | cytoplasm | 2.3.1.41 | fabB | -
3OAR121: 3-oxoacyl-[acyl-carrier-protein] reductase (n-C12:1) | 3-oxo-cis-dodec-5-enoyl-[acyl-carrier protein] + H+ + NADPH -> (R)-3-hydroxy-cis-dodec-5-enoyl-[acyl-carrier protein] + NADP+ | cytoplasm | 1.1.1.100 | fabG | -
3HAD121: 3-hydroxyacyl-[acyl-carrier-protein] dehydratase (n-C12:1) | (R)-3-hydroxy-cis-dodec-5-enoyl-[acyl-carrier protein] -> H2O + trans-3-cis-5-dodecenoyl-[acyl-carrier protein] | cytoplasm | 4.2.1.61 | fabZ or fabA | -
EAR121x: enoyl-[acyl-carrier-protein] reductase (NADH) (n-C12:1) | H+ + NADH + trans-3-cis-5-dodecenoyl-[acyl-carrier protein] -> cis-dodec-5-enoyl-[acyl-carrier protein] (n-C12:1) + NAD+ | cytoplasm | 1.3.1.9 | fabI | -
3OAS141: 3-oxoacyl-[acyl-carrier-protein] synthase (n-C14:1) | cis-dodec-5-enoyl-[acyl-carrier protein] (n-C12:1) + H+ + Malonyl-[acyl-carrier protein] -> 3-oxo-cis-myristol-7-eoyl-[acyl-carrier protein] + acyl carrier protein + CO2 | cytoplasm | 2.3.1.41 | fabB | -
3OAR141: 3-oxoacyl-[acyl-carrier-protein] reductase (n-C14:1) | 3-oxo-cis-myristol-7-eoyl-[acyl-carrier protein] + H+ + NADPH -> (R)-3-hydroxy-cis-myristol-7-eoyl-[acyl-carrier protein] + NADP+ | cytoplasm | 1.1.1.100 | fabG | -
3HAD141: 3-hydroxyacyl-[acyl-carrier-protein] dehydratase (n-C14:1) | (R)-3-hydroxy-cis-myristol-7-eoyl-[acyl-carrier protein] -> H2O + trans-3-cis-7-myristoleoyl-[acyl-carrier protein] | cytoplasm | 4.2.1.61 | fabA or fabZ | -
EAR141x: enoyl-[acyl-carrier-protein] reductase (NADH) (n-C14:1) | H+ + NADH + trans-3-cis-7-myristoleoyl-[acyl-carrier protein] -> NAD+ + cis-tetradec-7-enoyl-[acyl-carrier protein] (n-C14:1) | cytoplasm | 1.3.1.9 | fabI | -
EAR141y: enoyl-[acyl-carrier-protein] reductase (NADPH) (n-C14:1) | H+ + NADPH + trans-3-cis-7-myristoleoyl-[acyl-carrier protein] -> NADP+ + cis-tetradec-7-enoyl-[acyl-carrier protein] (n-C14:1) | cytoplasm | 1.3.1.10 | fabI | -
EAR121y: enoyl-[acyl-carrier-protein] reductase (NADPH) (n-C12:1) | H+ + NADPH + trans-3-cis-5-dodecenoyl-[acyl-carrier protein] -> cis-dodec-5-enoyl-[acyl-carrier protein] (n-C12:1) + NADP+ | cytoplasm | 1.3.1.10 | fabI | -
EAR80y: enoyl-[acyl-carrier-protein] reductase (NADPH) (n-C8:0) | H+ + NADPH + trans-Oct-2-enoyl-[acyl-carrier protein] -> NADP+ + Octanoyl-ACP (n-C8:0ACP) | cytoplasm | 1.3.1.10 | fabI | -
EAR60y: enoyl-[acyl-carrier-protein] reductase (NADPH) (n-C6:0) | H+ + NADPH + trans-Hex-2-enoyl-[acyl-carrier protein] -> Hexanoyl-ACP (n-C6:0ACP) + NADP+ | cytoplasm | 1.3.1.10 | fabI | -
EAR40y: enoyl-[acyl-carrier-protein] reductase (NADPH) (n-C4:0) | But-2-enoyl-[acyl-carrier protein] + H+ + NADPH -> Butyryl-ACP (n-C4:0ACP) + NADP+ | cytoplasm | 1.3.1.10 | fabI | -
ALAALAr: D-alanine-D-alanine ligase (reversible) | 2 D-Alanine + ATP <-> ADP + D-Alanyl-D-alanine + H+ + Phosphate | cytoplasm | 6.3.2.4 | ddlA or ddlB | -
UGMDDS: UDP-N-acetylmuramoyl-L-alanyl-D-glutamyl-meso-2,6-diaminopimeloyl-D-alanyl-D-alanine synthetase | D-Alanyl-D-alanine + ATP + UDP-N-acetylmuramoyl-L-alanyl-D-gamma-glutamyl-meso-2,6-diaminopimelate -> ADP + H+ + Phosphate + UDP-N-acetylmuramoyl-L-alanyl-D-glutamyl-meso-2,6-diaminopimeloyl-D-alanyl-D-alanine | cytoplasm | 6.3.2.15 | murF | -
PAPPT3: phospho-N-acetylmuramoyl-pentapeptide-transferase (meso-2,6-diaminopimelate) | Undecaprenyl phosphate + UDP-N-acetylmuramoyl-L-alanyl-D-glutamyl-meso-2,6-diaminopimeloyl-D-alanyl-D-alanine -> Undecaprenyl-diphospho-N-acetylmuramoyl-L-alanyl-D-glutamyl-meso-2,6-diaminopimeloyl-D-alanyl-D-alanine + UMP | cytoplasm | 2.7.8.13 | mraY | -
UAGPT3: UDP-N-acetylglucosamine-N-acetylmuramyl-(pentapeptide)pyrophosphoryl-undecaprenol N-acetylglucosamine transferase | UDP-N-acetyl-D-glucosamine + Undecaprenyl-diphospho-N-acetylmuramoyl-L-alanyl-D-glutamyl-meso-2,6-diaminopimeloyl-D-alanyl-D-alanine -> H+ + Undecaprenyl-diphospho-N-acetylmuramoyl-(N-acetylglucosamine)-L-ala-D-glu-meso-2,6-diaminopimeloyl-D-ala-D-ala + UDP | cytoplasm | 2.4.1.227 | murG | -
ETHAAL: Ethanolamine ammonia-lyase | Ethanolamine -> Acetaldehyde + Ammonium | cytoplasm | 4.3.1.7 | eutC and eutB | -
FACOAL100t2pp: fatty-acid-CoA ligase (decanoate transport via vectoral Co-A coupling) | ATP [cytoplasm] + CoA [cytoplasm] + Decanoate (n-C10:0) [periplasm] + H+ [periplasm] -> AMP [cytoplasm] + Decanoyl-CoA (n-C10:0CoA) [cytoplasm] + H+ [cytoplasm] + Diphosphate [cytoplasm] | several | 6.2.1.3 | fadD or fadK | -
FACOAE100: fatty-acid-CoA thioesterase (decanoate) | Decanoyl-CoA (n-C10:0CoA) + H2O -> CoA + Decanoate (n-C10:0) + H+ | cytoplasm | 3.1.2.2 | tesB | -
FACOAL120t2pp: fatty-acid-CoA ligase (dodecanoate transport via vectoral Co-A coupling) | ATP [cytoplasm] + CoA [cytoplasm] + Dodecanoate (n-C12:0) [periplasm] + H+ [periplasm] -> AMP [cytoplasm] + Dodecanoyl-CoA (n-C12:0CoA) [cytoplasm] + H+ [cytoplasm] + Diphosphate [cytoplasm] | several | 6.2.1.3 | fadK or fadD | -
FACOAE120: fatty-acid-CoA thioesterase (dodecanoate) | Dodecanoyl-CoA (n-C12:0CoA) + H2O -> CoA + Dodecanoate (n-C12:0) + H+ | cytoplasm | 3.1.2.2 | tesB | -
FACOAL140t2pp: fatty-acid-CoA ligase (tetradecanoate transport via vectoral Co-A coupling) | ATP [cytoplasm] + CoA [cytoplasm] + H+ [periplasm] + tetradecanoate (n-C14:0) [periplasm] -> AMP [cytoplasm] + H+ [cytoplasm] + Diphosphate [cytoplasm] + Tetradecanoyl-CoA (n-C14:0CoA) [cytoplasm] | several | 6.2.1.3 | fadK or fadD | -
FACOAE140: fatty-acid-CoA thioesterase (tetradecanoate) | H2O + Tetradecanoyl-CoA (n-C14:0CoA) -> CoA + H+ + tetradecanoate (n-C14:0) | cytoplasm | 3.1.2.2 | tesB | -
FACOAL141t2pp: fatty-acid-CoA ligase (tetradecenoate transport via vectoral Co-A coupling) | ATP [cytoplasm] + CoA [cytoplasm] + H+ [periplasm] + tetradecenoate (n-C14:1) [periplasm] -> AMP [cytoplasm] + H+ [cytoplasm] + Diphosphate [cytoplasm] + Tetradecenoyl-CoA (n-C14:1CoA) [cytoplasm] | several | 6.2.1.3 | fadK or fadD | -
FACOAE141: fatty-acid-CoA thioesterase (tetradecenoate) | H2O + Tetradecenoyl-CoA (n-C14:1CoA) -> CoA + H+ + tetradecenoate (n-C14:1) | cytoplasm | - | tesB | -
FACOAL160t2pp: fatty-acid-CoA ligase (hexadecanoate transport via vectoral Co-A coupling) | ATP [cytoplasm] + CoA [cytoplasm] + H+ [periplasm] + Hexadecanoate (n-C16:0) [periplasm] -> AMP [cytoplasm] + H+ [cytoplasm] + Palmitoyl-CoA (n-C16:0CoA) [cytoplasm] + Diphosphate [cytoplasm] | several | 6.2.1.3 | fadK or fadD | -
FACOAE160: fatty-acid-CoA thioesterase (hexadecanoate) | H2O + Palmitoyl-CoA (n-C16:0CoA) -> CoA + H+ + Hexadecanoate (n-C16:0) | cytoplasm | 3.1.2.2, 3.1.2.22 | tesB | -
FACOAL161t2pp: fatty-acid-CoA ligase (hexadecenoate transport via vectoral Co-A coupling) | ATP [cytoplasm] + CoA [cytoplasm] + H+ [periplasm] + Hexadecenoate (n-C16:1) [periplasm] -> AMP [cytoplasm] + H+ [cytoplasm] + Hexadecenoyl-CoA (n-C16:1CoA) [cytoplasm] + Diphosphate [cytoplasm] | several | 6.2.1.3 | fadD or fadK | -
FACOAE161: fatty-acid-CoA thioesterase (hexadecenoate) | H2O + Hexadecenoyl-CoA (n-C16:1CoA) -> CoA + H+ + Hexadecenoate (n-C16:1) | cytoplasm | - | tesB | -
FACOAL180t2pp: fatty-acid-CoA ligase (octadecanoate transport via vectoral Co-A coupling) | ATP [cytoplasm] + CoA [cytoplasm] + H+ [periplasm] + octadecanoate (n-C18:0) [periplasm] -> AMP [cytoplasm] + H+ [cytoplasm] + Diphosphate [cytoplasm] + Stearoyl-CoA (n-C18:0CoA) [cytoplasm] | several | 6.2.1.3 | fadK or fadD | -
FACOAE180: fatty-acid-CoA thioesterase (octadecanoate) | H2O + Stearoyl-CoA (n-C18:0CoA) -> CoA + H+ + octadecanoate (n-C18:0) | cytoplasm | 3.1.2.2 | tesB | -
FACOAL181t2pp: fatty-acid-CoA ligase (octadecenoate transport via vectoral Co-A coupling) | ATP [cytoplasm] + CoA [cytoplasm] + H+ [periplasm] + octadecenoate (n-C18:1) [periplasm] -> AMP [cytoplasm] + H+ [cytoplasm] + Octadecenoyl-CoA (n-C18:1CoA) [cytoplasm] + Diphosphate [cytoplasm] | several | 6.2.1.3 | fadD or fadK | -
FACOAE181: fatty-acid-CoA thioesterase (octadecenoate) | H2O + Octadecenoyl-CoA (n-C18:1CoA) -> CoA + H+ + octadecenoate (n-C18:1) | cytoplasm | - | tesB | -
FACOAL60t2pp: fatty-acid-CoA ligase (hexanoate transport via vectoral Co-A coupling) | ATP [cytoplasm] + CoA [cytoplasm] + H+ [periplasm] + Hexanoate (n-C6:0) [periplasm] -> AMP [cytoplasm] + H+ [cytoplasm] + Hexanoyl-CoA (n-C6:0CoA) [cytoplasm] + Diphosphate [cytoplasm] | several | 6.2.1.3 | fadD or fadK | -
FACOAE60: fatty-acid-CoA thioesterase (hexanoate) | H2O + Hexanoyl-CoA (n-C6:0CoA) -> CoA + H+ + Hexanoate (n-C6:0) | cytoplasm | - | tesB | -
FACOAL80t2pp: fatty-acid-CoA ligase (octanoate transport via vectoral Co-A coupling) | ATP [cytoplasm] + CoA [cytoplasm] + H+ [periplasm] + octanoate (n-C8:0) [periplasm] -> AMP [cytoplasm] + H+ [cytoplasm] + Octanoyl-CoA (n-C8:0CoA) [cytoplasm] + Diphosphate [cytoplasm] | several | 6.2.1.3 | fadD or fadK | -
FACOAE80: fatty-acid-CoA thioesterase (octanoate) | H2O + Octanoyl-CoA (n-C8:0CoA) -> CoA + H+ + octanoate (n-C8:0) | cytoplasm | - | tesB | -
G1PACT: glucosamine-1-phosphate N-acetyltransferase | Acetyl-CoA + D-Glucosamine 1-phosphate -> N-Acetyl-D-glucosamine 1-phosphate + CoA + H+ | cytoplasm | 2.3.1.157 | glmU | -
UAGDP: UDP-N-acetylglucosamine diphosphorylase | N-Acetyl-D-glucosamine 1-phosphate + H+ + UTP -> Diphosphate + UDP-N-acetyl-D-glucosamine | cytoplasm | 2.7.7.23 | glmU | -
ACGAMT: UDP-N-acetylglucosamine:undecaprenylphosphate N-acetylglucosamine -1-phosphate transferase | UDP-N-acetyl-D-glucosamine + Undecaprenyl phosphate -> UMP + Undecaprenyl diphospho N-acetyl-glucosamine | cytoplasm | - | wecA | -
ACMAMUT: UDP-N-acetyl-D-mannosaminuronic acid transferase | UDP-N-acetyl-D-mannosaminouronate + Undecaprenyl diphospho N-acetyl-glucosamine -> H+ + UDP + Undecaprenyl-diphospho-N-acetylglucosamine-N-acetylmannosaminuronate | cytoplasm | 2.4.1.180 | rffM | -
AADDGT: dTDP-N-4-acetamido-4,6-dideoxy-D-galactose transferase | dTDP-4-acetamido-4,6-dideoxy-D-galactose + Undecaprenyl-diphospho-N-acetylglucosamine-N-acetylmannosaminuronate -> dTDP + H+ + Undecaprenyl-diphospho N-acetylglucosamine-N-acetylmannosaminuronate-N-acetamido-4,6-dideoxy-D-galactose | cytoplasm | 2.4.1.325 | wecF | -
UAG2E: UDP-N-acetylglucosamine 2-epimerase | UDP-N-acetyl-D-glucosamine <-> UDP-N-acetyl-D-mannosamine | cytoplasm | 5.1.3.14 | wecB | -
UACMAMO: UDP-N-acetyl-D-mannosamine oxidoreductase | H2O + 2 NAD+ + UDP-N-acetyl-D-mannosamine -> 3 H+ + 2 NADH + UDP-N-acetyl-D-mannosaminouronate | cytoplasm | 1.1.1.336 | wecC | -
UAGCVT: UDP-N-acetylglucosamine 1-carboxyvinyltransferase | Phosphoenolpyruvate + UDP-N-acetyl-D-glucosamine -> Phosphate + UDP-N-acetyl-3-O-(1-carboxyvinyl)-D-glucosamine | cytoplasm | 2.5.1.7 | murA | -
UAPGR: UDP-N-acetylenolpyruvoylglucosamine reductase | H+ + NADPH + UDP-N-acetyl-3-O-(1-carboxyvinyl)-D-glucosamine -> NADP+ + UDP-N-acetylmuramate | cytoplasm | 1.1.1.158 | murB | -
UAMAS: UDP-N-acetylmuramoyl-L-alanine synthetase | L-Alanine + ATP + UDP-N-acetylmuramate -> ADP + H+ + Phosphate + UDP-N-acetylmuramoyl-L-alanine | cytoplasm | 6.3.2.8 | murC | -
UAMAGS: UDP-N-acetylmuramoyl-L-alanyl-D-glutamate synthetase | ATP + D-Glutamate + UDP-N-acetylmuramoyl-L-alanine -> ADP + H+ + Phosphate + UDP-N-acetylmuramoyl-L-alanyl-D-glutamate | cytoplasm | 6.3.2.9 | murD | -
UAAGDS: UDP-N-acetylmuramoyl-L-alanyl-D-glutamyl-meso-2,6-diaminopimelate synthetase | meso-2,6-Diaminoheptanedioate + ATP + UDP-N-acetylmuramoyl-L-alanyl-D-glutamate -> ADP + H+ + Phosphate + UDP-N-acetylmuramoyl-L-alanyl-D-gamma-glutamyl-meso-2,6-diaminopimelate | cytoplasm | 6.3.2.13 | murE | -
G1PTT: glucose-1-phosphate thymidylyltransferase | dTTP + D-Glucose 1-phosphate + H+ -> dTDPglucose + Diphosphate | cytoplasm | 2.7.7.24 | rfbA or rffH | -
TDPGDH: dTDPglucose 4,6-dehydratase | dTDPglucose -> dTDP-4-dehydro-6-deoxy-D-glucose + H2O | cytoplasm | 4.2.1.46 | rffG or rfbB | -
TDPAGTA: dTDP-4-amino-4,6-dideoxy-D-glucose transaminase | dTDP-4-dehydro-6-deoxy-D-glucose + L-Glutamate -> 2-Oxoglutarate + dTDP-4-amino-4,6-dideoxy-D-galactose | cytoplasm | 2.6.1.33 | wecE | -
TDPADGAT: dTDP-4-amino-4,6-dideoxy-D-glucose acetyltransferase | Acetyl-CoA + dTDP-4-amino-4,6-dideoxy-D-galactose -> CoA + dTDP-4-acetamido-4,6-dideoxy-D-galactose + H+ | cytoplasm | 2.3.1.210 | rffC | -
TDPDRE: dTDP-4-dehydrorhamnose 3,5-epimerase | dTDP-4-dehydro-6-deoxy-D-glucose -> dTDP-4-dehydro-6-deoxy-L-mannose | cytoplasm | 5.1.3.13 | rfbC | -
TDPDRR: dTDP-4-dehydrorhamnose reductase | dTDP-4-dehydro-6-deoxy-L-mannose + H+ + NADPH -> dTDP-L-rhamnose + NADP+ | cytoplasm | 1.1.1.133 | rfbD | -
GALUi: UTP-glucose-1-phosphate uridylyltransferase (irreversible) | D-Glucose 1-phosphate + H+ + UTP -> Diphosphate + UDPglucose | cytoplasm | 2.7.7.9 | galU | -
UDPGD: UDPglucose 6-dehydrogenase | H2O + 2 NAD+ + UDPglucose -> 3 H+ + 2 NADH + UDP-D-glucuronate | cytoplasm | 1.1.1.22 | ugd | -
GF6PTA: glutamine-fructose-6-phosphate transaminase | D-Fructose 6-phosphate + L-Glutamine -> D-Glucosamine 6-phosphate + L-Glutamate | cytoplasm | 2.6.1.16 | glmS | -
PGAMT: phosphoglucosamine mutase | D-Glucosamine 1-phosphate <-> D-Glucosamine 6-phosphate | cytoplasm | 5.4.2.10 | glmM | -
GLUR: glutamate racemase | D-Glutamate <-> L-Glutamate | cytoplasm | 5.1.1.3 | murI | -
MI1PP: myo-inositol 1-phosphatase | H2O + 1D-myo-Inositol 1-phosphate -> myo-Inositol + Phosphate | cytoplasm | 3.1.3.25 | suhB | -
UDCPDP: undecaprenyl-diphosphatase | H2O + Undecaprenyl diphosphate -> H+ + Phosphate + Undecaprenyl phosphate | cytoplasm | 3.6.1.27 | ybjG or pgpB or bacA | -
UDCPDPpp: undecaprenyl-diphosphatase (periplasm) | H2O + Undecaprenyl diphosphate -> H+ + Phosphate + Undecaprenyl phosphate | periplasm | 3.6.1.27 | pgpB or bacA or ybjG | -
UDPGALM: UDPgalactopyranose mutase | UDPgalactose -> UDP-D-galacto-1,4-furanose | cytoplasm | 5.4.99.9 | glf | -
GDMANE: GDP-4-dehydro-6-deoxy-D-mannose epimerase | GDP-4-dehydro-6-deoxy-D-mannose -> GDP-4-oxo-L-fucose | cytoplasm | 5 | fcl | -
GOFUCR: GDP-4-oxo-L-fucose reductase | GDP-4-oxo-L-fucose + H+ + NADPH -> GDP-L-fucose + NADP+ | cytoplasm | 1.1.1.271 | fcl | -
GDPMNH: GDP-mannose mannosyl hydrolase | GDP-D-mannose + H2O -> GDP + H+ + D-Mannose | cytoplasm | - | gmm | -
GDPMNP: GDP-mannose phyrophosphatase | GDP-D-mannose + H2O -> GMP + 2 H+ + D-Mannose 1-phosphate | cytoplasm | 3.6.1.-, 3.6.1.21 | nudK | -
MAN1PT2: mannose-1-phosphate guanylyltransferase (GDP) | GDP + H+ + D-Mannose 1-phosphate -> GDP-D-mannose + Phosphate | cytoplasm | 2.7.7.22 | cpsB | -
GMAND: GDP-D-mannose dehydratase | GDP-D-mannose -> GDP-4-dehydro-6-deoxy-D-mannose + H2O | cytoplasm | 4.2.1.47 | gmd | -

Genes: fabA, fabZ, fabG, fabB, fabF, aas, acpP, wecF, wecA, rffM, ddlA, ddlB, fabI, eutC, eutB, acpH, tesB, fadD, fadK, glmU, rfbA, rffH, galU, fcl, gmm, nudK, glmS, murI, gmd, cpsB, suhB, mraY, glmM, rffC, wecE, rfbC, rfbD, rffG, rfbB, murE, wecC, wecB, murA, murG, murD, murC, murB, ybjG, pgpB, bacA, glf, ugd, murF